AGORA2 Escherichia coli APEC O1: Nucleotide sugar metabolism
Organism: Escherichia coli APEC O1
6 reactions and 19 genes.

- D-Glucose 1-phosphate + GTP + H+ → GDP-glucose + Diphosphate in the cytosol. GTP:alpha-D-glucose-1-phosphate guanylyltransferase, encoded by APECO1_RS17135 or WP_000011606.1 or WP_000030755.1 or APECO1_RS04700.
- CDP-3,6-dideoxy-D-glucose ⇌ CDP-3,6-dideoxy-D-mannose in the cytosol. CDP-3,6-dideoxy-D-glucose 2-epimerase, encoded by APECO1_RS17160 or APECO1_RS21555 or WP_000866674.1 or WP_000723250.1.
- ADP + D-Glucose 1-phosphate + H+ ⇌ ADP alpha-D-glucoside(2-) + phosphate in the cytosol. ADP:glucose-1-phosphate adenylyltransferase, encoded by WP_001090357.1.
- dTTP + D-Glucose 1-phosphate + H+ → dTDP-glucose(2-) + Diphosphate in the cytosol. Glucose-1-Phosphate Thymidylyltransferase (EC 2.7.7.24), encoded by WP_000857549.1 or APECO1_RS11320 or APECO1_RS01860 or APECO1_RS21570.
- dTDP-glucose(2-) → dTDP-4-dehydro-6-deoxy-alpha-D-glucose(2-) + H2O in the cytosol. DTDPglucose 4, 6-Dehydratase (EC 4.2.1.46), encoded by APECO1_RS21565 or WP_001226621.1 or APECO1_RS11330 or WP_000699418.1.
- ATP + alpha-D-Ribose 5-phosphate ⇌ ADP + H+ + D-Ribose 1,5-bisphosphate in the cytosol. ATP:D-ribose-5-phosphate 1-phosphotransferase, encoded by APECO1_RS06555 or WP_000068076.1.

Genes: APECO1_RS17135, WP_000011606.1, WP_000030755.1, APECO1_RS04700, APECO1_RS17160, APECO1_RS21555, WP_000866674.1, WP_000723250.1, WP_001090357.1, WP_000857549.1, APECO1_RS11320, APECO1_RS01860, APECO1_RS21570, APECO1_RS06555, WP_000068076.1, APECO1_RS21565, WP_001226621.1, APECO1_RS11330, WP_000699418.1